EMBL GEMs Phascolarctobacterium succinatutens YIT 12067: Fatty Acid Degradation
Organism: Phascolarctobacterium succinatutens YIT 12067
3 reactions and 2 genes.
The model file names no subsystems; reactions are grouped by the subsystem or pathway that their identifiers have in BiGG, VMH, KEGG or MetaCyc, so a group may be only a fragment of its pathway.

1. Acyl-CoA dehydrogenase (butanoyl-CoA) (ACOAD1), EC 1.3.99.2
   Crotonoyl-CoA + H+ + NADH => Butanoyl-CoA + NAD+  (cytosol)
   Genes: M5E81_RS03540 [WP_040564471_1]

2. Acyl-CoA dehydrogenase (hexanoyl-CoA) (ACOAD2), EC 1.3.1.44
   H+ + Trans-Hex-2-enoyl-CoA + NADH => Hexanoyl-CoA (n-C6:0CoA) + NAD+  (cytosol)
   Genes: M5E81_RS03540 [WP_040564471_1]

3. Fatty acid  CoA ligase  tetradecanoate (FACOAL140)
   ATP + CoA + Tetradecanoate (n-C14:0) => AMP + Diphosphate + Tetradecanoyl-CoA (n-C14:0CoA)  (cytosol)
   Genes: WP_009146195.1

Genes: M5E81_RS03540, WP_009146195.1